One subsystem of SRR9220446.asm1 (Gibbons-Lab/2021_microbiome_course_data), a genome-scale metabolic model of an organism or community that the file does not name: 16 reactions and 16 genes.
The model file names no subsystems; reactions are grouped by the subsystem or pathway that their identifiers have in BiGG, VMH, KEGG or MetaCyc, so a group may be only a fragment of its pathway.

1. Tetrahydrodipicolinate acetyltransferase, EC 2.3.1.-, 2.3.1.89
   Acetyl-CoA + H2O + 2,3,4,5-Tetrahydrodipicolinate <=> N Acetyl L 2 amino 6 oxopimelate + CoA  (cytosol)
   Genes: k141_91_58
   Rhea 13085, 13086; KEGG R04364; MetaNetX MNXR95864

2. Acetyl L L diaminopimelate aminotransferase
   N Acetyl L 2 amino 6 oxopimelate + L-Glutamate => N6 Acetyl LL 2 6 diaminopimelate + 2-Oxoglutarate  (cytosol)
   Genes: k141_34_238
   MetaNetX MNXR95903

3. N6 acetyl LL 2 6 diaminoheptanedioate amidohydrolase
   N6 Acetyl LL 2 6 diaminopimelate + H2O <=> LL-2,6-Diaminoheptanedioate + Acetate  (cytosol)
   Genes: k141_22_163
   MetaNetX MNXR95477

4. Histidinol phosphate transaminase, EC 2.6.1.9
   L-Glutamate + 3-(Imidazol-4-yl)-2-oxopropyl phosphate <=> 2-Oxoglutarate + L-Histidinol phosphate  (cytosol)
   Genes: k141_64_59
   Rhea 23744, 23745; KEGG R03243; MetaNetX MNXR95852

5. Ornithine transaminase, EC 2.6.1.13
   2-Oxoglutarate + L Ornithine => L-Glutamate 5-semialdehyde + L-Glutamate  (cytosol)
   Genes: k141_111_54
   Rhea 25160, 25161; KEGG R00667; MetaNetX MNXR102220

6. Gamma glutamyltransferase, EC 3.4.19.13
   Reduced glutathione + H2O <=> Cys Gly + L-Glutamate  (extracellular space)
   Genes: k141_19_89
   Rhea 28807, 28808; KEGG R00494; MetaNetX MNXR100136

7. Imidazole glycerol 3 phosphate synthase, EC 2.4.2.-, 4.1.3.-
   L-Glutamine + 5-[(5-phospho-1-deoxyribulos-1-ylamino)methylideneamino]-1-(5-phosphoribosyl)imidazole-4-carboxamide => 5-Amino-1-(5-Phospho-D-ribosyl)imidazole-4-carboxamide + D-erythro-1-(Imidazol-4-yl)glycerol 3-phosphate + L-Glutamate + H+  (cytosol)
   Genes: k141_64_63 or (k141_64_61 and k141_64_63)
   Rhea 24793, 24794; KEGG R04558; MetaNetX MNXR100811

8. Imidazoleglycerol phosphate dehydratase, EC 4.2.1.19
   D-erythro-1-(Imidazol-4-yl)glycerol 3-phosphate => H2O + 3-(Imidazol-4-yl)-2-oxopropyl phosphate  (cytosol)
   Genes: k141_64_60
   Rhea 11040, 11041; KEGG R03457; MetaNetX MNXR100813

9. L methionine S oxide reductase  trdrd, EC 1.8.4.13, 1.8.4.14
   L Methionine S oxide + Reduced thioredoxin => H2O + L-Methionine + Oxidized thioredoxin  (cytosol)
   Genes: k141_100_18
   KEGG R02025; MetaNetX MNXR101484

10. L methionine R oxide  H2O2
   Hydrogen peroxide + L-Methionine => H2O + L methionine R oxide  (cytosol)
   Genes: k141_51_193
   MetaNetX MNXR101486

11. L methionine R oxide reductase  trdrd
   L methionine R oxide + Reduced thioredoxin => H2O + L-Methionine + Oxidized thioredoxin  (cytosol)
   Genes: k141_51_193
   MetaNetX MNXR101485

12. Ornithine carbamoyltransferase, EC 2.1.3.3
   Carbamoyl phosphate + L Ornithine <=> L-Citrulline + H+ + Phosphate  (cytosol)
   Genes: k141_104_15 or k141_104_21
   Rhea 19513, 19514; KEGG R01398; MetaNetX MNXR102137

13. Phosphoribosyl AMP cyclohydrolase, EC 3.5.4.19
   H2O + 1-(5-Phosphoribosyl)-AMP => 1-(5-Phosphoribosyl)-5-[(5-phosphoribosylamino)methylideneamino]imidazole-4-carboxamide  (cytosol)
   Genes: k141_64_64
   Rhea 20049, 20050; KEGG R04037; MetaNetX MNXR103154

14. O succinylhomoserine lyase  methanethiol, EC 4.2.99.9
   Methanethiol + O-Succinyl-L-homoserine => H+ + L-Methionine + Succinate  (cytosol)
   Genes: k141_16_72
   MetaNetX MNXR104383

15. Tryptophanase  L cysteine, EC 4.4.1.1, 4.4.1.28, 4.4.1.8
   L-Cysteine + H2O => Hydrogen sulfide + Ammonium + Pyruvate  (cytosol)
   Genes: k141_16_72
   Rhea 24931, 24932; KEGG R00782; MetaNetX MNXR96994

16. 2 keto 4 methylthiobutyrate transamination
   2-keto-4-methylthiobutyrate + L-Aspartate => L-Methionine + Oxaloacetate  (cytosol)
   Genes: k141_113_115
   MetaNetX MNXR105129

Genes: k141_22_163, k141_91_58, k141_34_238, k141_19_89, k141_64_59, k141_64_63, k141_64_61, k141_64_60, k141_51_193, k141_100_18, k141_104_15, k141_104_21, k141_111_54, k141_64_64, k141_16_72, k141_113_115

Subsystem: Amino acids and related molecules